1496.5994.PATRIC.KEGGprot.bhi (csbl/cdifficile_diet_interactions): fatty acid beta-oxidation II (peroxisome)
Organism: an organism or community that the file does not name
3 reactions and 6 genes.
The model file names no subsystems; reactions are grouped by the subsystem or pathway that their identifiers have in BiGG, VMH, KEGG or MetaCyc, so a group may be only a fragment of its pathway.
Gene identifiers with a prefix, such as cdf:CD630_10540, appear to be sequence matches in KEGG and can belong to other species.

1. Acyl-Coa Oxidase (rxn35693_c), EC 1.3.3.6
   Hexanoyl-CoA + O2 → (2E)-Hexenoyl-CoA + H2O2  (cytosol)
   Genes: cdf:CD630_10540 or nth:Nther_1881 or psyt:DSAG12_01122 or ctc:CTC_01387 or acac:EYQ97_00785 or fnu:FN1424

2. Acyl-Coa Oxidase (rxn35692_c), EC 1.3.3.6
   Myristoyl-CoA + O2 → (2E)-Tetradecenoyl-CoA + H2O2  (cytosol)
   Genes: psyt:DSAG12_01122

3. Acyl-Coa Oxidase (rxn35691_c), EC 1.3.3.6
   O2 + Palmitoyl-CoA → (2E)-Hexadecenoyl-CoA + H2O2  (cytosol)
   Genes: psyt:DSAG12_01122

Genes: cdf:CD630_10540, nth:Nther_1881, psyt:DSAG12_01122, ctc:CTC_01387, acac:EYQ97_00785, fnu:FN1424